Nucleotide interconversion in Clostridium celatum DSM 1785
Subsystem of AGORA 1.03 Clostridium celatum DSM 1785, a genome-scale metabolic model of Clostridium celatum DSM 1785. It holds 70 reactions and 50 genes.

1. 2,3-Cyclic UMP 3-nucleotidohydrolase
   2,3-cyclic UMP(1-) + Water → 3-UMP(2-) + proton  (cytosol)
   Genes: g.32222.CDS.2441 or g.32222.CDS.2320

2. 2,3-Cyclic CMP 3-nucleotidohydrolase
   2,3-Cyclic CMP + Water → 3-cmp + proton  (cytosol)
   Genes: g.32222.CDS.2441 or g.32222.CDS.2320

3. 2,3-Cyclic AMP 3-nucleotidohydrolase
   2,3-Cyclic AMP + Water → 3-AMP(2-) + proton  (cytosol)
   Genes: g.32222.CDS.2320 or g.32222.CDS.2441

4. 2,3-Cyclic GMP 3-nucleotidohydrolase
   2,3-Cyclic GMP + Water → 3-GMP + proton  (cytosol)
   Genes: g.32222.CDS.2441 or g.32222.CDS.2320

5. deoxycytidine kinase
   ATP + Deoxycytidine ⇌ ADP + dCMP + proton  (cytosol)

6. Cytidylate Kinase (dCMP), EC 2.7.4.13, 2.7.4.14, 2.7.4.25
   ATP + dCMP ⇌ ADP + dCDP  (cytosol)
   Genes: g.32222.CDS.2682

7. adenylate kinase (dCTP)
   AMP + dCTP ⇌ ADP + dCDP  (cytosol)
   Genes: 545697.3.peg.1154

8. Nucleoside-Diphosphate Kinase (ATP:dCDP), EC 2.7.4.6
   ATP + dCDP ⇌ ADP + dCTP  (cytosol)
   Genes: g.32222.CDS.2437

9. Adenylate Kinase, EC 2.7.4.3
   AMP + ATP ⇌ 2 ADP  (cytosol)
   Genes: 545697.3.peg.1154

10. Adentylate Kinase (GTP), EC 2.7.4.10, 2.7.4.4
   AMP + GTP ⇌ ADP + GDP  (cytosol)
   Genes: 545697.3.peg.1154

11. Adenylate Cyclase, EC 4.6.1.1
   ATP → 3,5-cyclic AMP(1-) + Diphosphate  (cytosol)
   Genes: ((g.32222.CDS.1880)) or ((g.32222.CDS.1880))

12. ADPribose Diphosphatase, EC 3.6.1.13
   ADPribose + Water → AMP + 2 proton + alpha-D-Ribose 5-phosphate  (cytosol)
   Genes: g.32222.CDS.711 or g.32222.CDS.228 or g.32222.CDS.1973 or g.32222.CDS.3217

13. Adenylosuccinate Synthase, EC 6.3.4.4
   L-aspartate(1-) + GTP + IMP → N6-(1,2-Dicarboxyethyl)-AMP + GDP + 2 proton + hydrogenphosphate  (cytosol)
   Genes: 545697.3.peg.109

14. 3, 5-Bisphosphate Nucleotidase, EC 3.1.3.7, 3.1.3.97
   Water + adenosine 3,5-bismonophosphate(4-) → AMP + hydrogenphosphate  (cytosol)
   Genes: unknown gene

15. ATPcytidine 5-Phosphotransferase, EC 2.7.1.213, 2.7.1.48
   ATP + Cytidine → ADP + CMP + proton  (cytosol)
   Genes: ((g.32222.CDS.1819)) or ((g.32222.CDS.1213))

16. cytidine kinase (GTP), EC 2.7.1.213, 2.7.1.48
   Cytidine + GTP → CMP + GDP + proton  (cytosol)
   Genes: ((g.32222.CDS.1819)) or ((g.32222.CDS.1213))

17. Cytidylate Kinase (CMP), EC 2.7.4.14, 2.7.4.25
   ATP + CMP ⇌ ADP + CDP  (cytosol)
   Genes: g.32222.CDS.2682

18. adenylate kinase (CTP)
   AMP + CTP ⇌ ADP + CDP  (cytosol)
   Genes: 545697.3.peg.1154

19. Nucleoside-Diphosphate Kinase (ATP:CDP), EC 2.7.4.6
   ATP + CDP ⇌ ADP + CTP  (cytosol)
   Genes: g.32222.CDS.2437

20. ribonucleoside-triphosphate reductase (CTP), EC 1.17.4.2
   CTP + Reduced thioredoxin → dCTP + Water + Oxidized thioredoxin  (cytosol)
   Genes: g.32222.CDS.1841 or g.32222.CDS.2250 or g.32222.CDS.1210 or g.32222.CDS.2640

21. Ribonucleoside-Diphosphate Reductase (CDP), EC 1.17.4.1
   CDP + Reduced thioredoxin → dCDP + Water + Oxidized thioredoxin  (cytosol)
   Genes: ((g.32222.CDS.1037)) or ((g.32222.CDS.1174))

22. Deoxyuridine Kinase (ATP:Deoxyuridine), EC 2.7.1.145, 2.7.1.21
   ATP + Deoxyuridine → ADP + dUMP + proton  (cytosol)
   Genes: g.32222.CDS.1715

23. Thymidylate Synthase, EC 2.1.1.45
   dUMP + 5,10-Methylenetetrahydrofolate → 7,8-Dihydrofolate + dTMP  (cytosol)
   Genes: g.32222.CDS.557

24. DTMP Kinase, EC 2.7.4.12, 2.7.4.13, 2.7.4.9
   ATP + dTMP → ADP + dTDP  (cytosol)
   Genes: unknown gene

25. adenylate kinase (dTTP)
   AMP + dTTP ⇌ ADP + dTDP  (cytosol)
   Genes: 545697.3.peg.1154

26. Nucleoside-Diphosphate Kinase (ATP:dTDP), EC 2.7.4.6
   ATP + dTDP ⇌ ADP + dTTP  (cytosol)
   Genes: g.32222.CDS.2437

27. ATP:dUMP Phosphotransferase
   ATP + dUMP ⇌ ADP + dUDP  (cytosol)
   Genes: ((g.32222.CDS.1306)) or ((g.32222.CDS.332 or g.32222.CDS.3162 or g.32222.CDS.1702))

28. adenylate kinase (dUTP)
   AMP + dUTP ⇌ ADP + dUDP  (cytosol)
   Genes: 545697.3.peg.1154

29. Nucleoside-Diphosphate Kinase (ATP:dUDP), EC 2.7.4.6
   ATP + dUDP ⇌ ADP + dUTP  (cytosol)
   Genes: g.32222.CDS.2437

30. Deoxyuridine Phosphorylase, EC 2.4.2.1, 2.4.2.2, 2.4.2.3
   Deoxyuridine + hydrogenphosphate ⇌ 2-Deoxy-D-ribose 1-phosphate + uracil  (cytosol)
   Genes: ((g.32222.CDS.2414 or g.32222.CDS.1229)) or ((g.32222.CDS.1506))

31. IMP Dehydrogenase, EC 1.1.1.205
   Water + IMP + Nicotinamide adenine dinucleotide → proton + Nicotinamide adenine dinucleotide - reduced + Xanthosine 5-phosphate  (cytosol)
   Genes: 545697.3.peg.3183 or 545697.3.peg.3253

32. GMP Synthase, EC 6.3.5.2
   ATP + L-glutamine + Water + Xanthosine 5-phosphate → AMP + L-glutamate(1-) + GMP + 2 proton + Diphosphate  (cytosol)
   Genes: 545697.3.peg.3184

33. Guanylate Kinase (GMP:ATP), EC 2.7.4.8
   ATP + GMP ⇌ ADP + GDP  (cytosol)
   Genes: ((g.32222.CDS.1702 or g.32222.CDS.332 or g.32222.CDS.3162)) or ((g.32222.CDS.332 or g.32222.CDS.3162 or g.32222.CDS.1702))

34. guanylate kinase (GMPdATP), EC 2.7.4.8
   dATP + GMP ⇌ dADP + GDP  (cytosol)
   Genes: g.32222.CDS.3162 or g.32222.CDS.332 or g.32222.CDS.1702

35. adenylate kinase (dATP)
   AMP + dATP ⇌ ADP + dADP  (cytosol)
   Genes: 545697.3.peg.1154

36. Nucleoside-Diphosphate Kinase (ATP:dADP), EC 2.7.4.6
   ATP + dADP ⇌ ADP + dATP  (cytosol)
   Genes: g.32222.CDS.2437

37. ATP:AMP Phosphotransferase Ec:2.7.4.11
   ATP + dAMP(2-) ⇌ ADP + dADP  (cytosol)
   Genes: g.32222.CDS.1106

38. 5-Nucleotidase (GMP), EC 3.1.3.5
   GMP + Water → Guanosine + hydrogenphosphate  (cytosol)
   Genes: g.32222.CDS.2441

39. Guanosine Aminohydrolase, EC 3.5.4.15
   Guanosine + Water + proton ⇌ Ammonium + xanthosine  (cytosol)
   Genes: g.32222.CDS.2553

40. Purine-Nucleoside Phosphorylase (Xanthosine), EC 2.4.2.-, 2.4.2.1
   hydrogenphosphate + xanthosine ⇌ alpha-D-Ribose 1-phosphate + Xanthine  (cytosol)
   Genes: g.32222.CDS.2414 or g.32222.CDS.1229

41. Purine-Nucleoside Phosphorylase (Adenosine), EC 2.4.2.1
   Adenosine + hydrogenphosphate ⇌ Adenine + alpha-D-Ribose 1-phosphate  (cytosol)
   Genes: g.32222.CDS.1229 or g.32222.CDS.2414

42. adenine deaminase, EC 3.5.4.2
   Adenine + Water + proton → Hypoxanthine + Ammonium  (cytosol)
   Genes: g.32222.CDS.2930

43. hypoxanthine dehydrogenase, EC 1.17.1.4
   Water + Hypoxanthine + Nicotinamide adenine dinucleotide → proton + Nicotinamide adenine dinucleotide - reduced + Xanthine  (cytosol)
   Genes: ((g.32222.CDS.171 or g.32222.CDS.862 or g.32222.CDS.602 or g.32222.CDS.955)) or ((g.32222.CDS.210 or g.32222.CDS.706)) or ((g.32222.CDS.41 or g.32222.CDS.311))

44. 5-Nucleotidase (XMP), EC 3.1.3.5
   Water + Xanthosine 5-phosphate → hydrogenphosphate + xanthosine  (cytosol)
   Genes: g.32222.CDS.2441

45. Nucleoside-Diphosphate Kinase (ATP:GDP), EC 2.7.4.6
   ATP + GDP ⇌ ADP + GTP  (cytosol)
   Genes: g.32222.CDS.2437

46. Nucleoside-Diphosphate Kinase (ATP:UDP), EC 2.7.4.6
   ATP + UDP ⇌ ADP + UTP  (cytosol)
   Genes: 545697.3.peg.2039

47. CTP Synthase (NH3), EC 6.3.4.2
   ATP + Ammonium + UTP → ADP + CTP + 2 proton + hydrogenphosphate  (cytosol)
   Genes: ((g.32222.CDS.1966)) or ((g.32222.CDS.1257))

48. UTPcytidine 5-phosphotransferase
   Cytidine + UTP → CMP + proton + UDP  (cytosol)
   Genes: ((g.32222.CDS.1819)) or ((g.32222.CDS.1213))

49. ribonucleoside-triphosphate reductase (UTP), EC 1.17.4.2
   Reduced thioredoxin + UTP → dUTP + Water + Oxidized thioredoxin  (cytosol)
   Genes: g.32222.CDS.2640 or g.32222.CDS.2250 or g.32222.CDS.1210 or g.32222.CDS.1841

50. Uridine triphosphate:AMP phosphotransferase
   AMP + UTP ⇌ ADP + UDP  (cytosol)
   Genes: 545697.3.peg.1154

51. 5-Nucleotidase (AMP), EC 3.1.3.5
   AMP + Water → Adenosine + hydrogenphosphate  (cytosol)
   Genes: g.32222.CDS.2441

52. Adenosine Kinase, EC 2.7.1.20, 2.7.1.74
   Adenosine + ATP → ADP + AMP + proton  (cytosol)
   Genes: g.32222.CDS.2767

53. Ribonucleoside-Diphosphate Reductase (ADP), EC 1.17.4.1
   ADP + Reduced thioredoxin → dADP + Water + Oxidized thioredoxin  (cytosol)
   Genes: ((g.32222.CDS.1037)) or ((g.32222.CDS.1174))

54. Ribonucleoside-Diphosphate Reductase (GDP), EC 1.17.4.1
   GDP + Reduced thioredoxin → dGDP + Water + Oxidized thioredoxin  (cytosol)
   Genes: ((g.32222.CDS.1037)) or ((g.32222.CDS.1174))

55. adenylate kinase (dGTP)
   AMP + dGTP ⇌ ADP + dGDP  (cytosol)
   Genes: 545697.3.peg.1154

56. Deoxyguanylate Kinase (dGMP:ATP), EC 2.7.4.12, 2.7.4.13, 2.7.4.8
   ATP + dGMP ⇌ ADP + dGDP  (cytosol)
   Genes: ((g.32222.CDS.3162 or g.32222.CDS.332 or g.32222.CDS.1702)) or ((g.32222.CDS.1702 or g.32222.CDS.3162 or g.32222.CDS.332))

57. Nucleoside-Diphosphate Kinase (ATP:dGDP), EC 2.7.4.6
   ATP + dGDP ⇌ ADP + dGTP  (cytosol)
   Genes: g.32222.CDS.2437

58. Nucleoside triphosphate tripolyhydrolase, EC 3.1.5.1
   dGTP + Water → Deoxyguanosine + triphosphate(5-)  (cytosol)
   Genes: g.32222.CDS.2344 or g.32222.CDS.343

59. ATP:Deoxyguanosine 5-Phosphotransferase
   ATP + Deoxyguanosine → ADP + dGMP + proton  (cytosol)
   Genes: ((g.32222.CDS.2252) and (g.32222.CDS.2252)) or ((g.32222.CDS.2252))

60. 5-Nucleotidase (dGMP), EC 3.1.3.5, 3.1.3.89
   dGMP + Water → Deoxyguanosine + hydrogenphosphate  (cytosol)
   Genes: g.32222.CDS.2441

61. adenylate kinase (Inorganic triphosphate), EC 2.7.4.3
   AMP + triphosphate(5-) ⇌ ADP + Diphosphate  (cytosol)
   Genes: g.32222.CDS.1106

62. Ribonucleoside-Diphosphate Reductase (UDP), EC 1.17.4.1
   Reduced thioredoxin + UDP → dUDP + Water + Oxidized thioredoxin  (cytosol)
   Genes: ((g.32222.CDS.1037)) or ((g.32222.CDS.1174))

63. ribonucleoside-triphosphate reductase (ATP), EC 1.17.4.2
   ATP + Reduced thioredoxin → dATP + Water + Oxidized thioredoxin  (cytosol)
   Genes: g.32222.CDS.2640 or g.32222.CDS.1841 or g.32222.CDS.1210 or g.32222.CDS.2250

64. ribonucleoside-triphosphate reductase (GTP), EC 1.17.4.2
   GTP + Reduced thioredoxin → dGTP + Water + Oxidized thioredoxin  (cytosol)
   Genes: g.32222.CDS.2640 or g.32222.CDS.2250 or g.32222.CDS.1210 or g.32222.CDS.1841

65. Thymidine Kinase (ATP:Thymidine), EC 2.7.1.145, 2.7.1.21
   ATP + Thymidine → ADP + dTMP + proton  (cytosol)
   Genes: g.32222.CDS.1715

66. UMP Kinase, EC 2.7.4.14, 2.7.4.22, 2.7.4.4
   ATP + UMP ⇌ ADP + UDP  (cytosol)
   Genes: 545697.3.peg.1693

67. ITPcytidine 5-phosphotransferase
   Cytidine + ITP(3-) → CMP + proton + IDP(3-)  (cytosol)
   Genes: g.32222.CDS.2682

68. Nucleoside-Diphosphate Kinase (ATP:IDP), EC 2.7.4.6
   ATP + IDP(3-) ⇌ ADP + ITP(3-)  (cytosol)
   Genes: g.32222.CDS.2437

69. Deoxyadenosine Kinase, EC 2.7.1.145, 2.7.1.74, 2.7.1.76
   ATP + 2-deoxyadenosine → ADP + dAMP(2-) + proton  (cytosol)
   Genes: (g.32222.CDS.2252) and (g.32222.CDS.2252)

70. 5-Nucleotidase (dAMP), EC 3.1.3.5, 3.1.3.89
   dAMP(2-) + Water → 2-deoxyadenosine + hydrogenphosphate  (cytosol)
   Genes: g.32222.CDS.2441